AGORA2 Acinetobacter baumannii Naval 82: Beta-alanine metabolism
Organism: Acinetobacter baumannii Naval 82
5 reactions and 10 genes.

1. Aminobutyraldehyde Dehydrogenase (ABUTD), EC 1.2.1.-, 1.2.1.19, 1.2.1.3
   4-Aminobutanal + H2O + NAD+ → 4-Aminobutanoate + 2 H+ + NADH  (cytosol)
   Genes: (ACINNAV82_RS13885 or ACINNAV82_RS20380 or ACINNAV82_RS12840 or ACINNAV82_RS05415 or ACINNAV82_RS08985 or ACINNAV82_RS11215 or ACINNAV82_RS18590) or ACINNAV82_RS05695

2. 4-Aminobutyraldehyde:nad[c]+ oxidoreductase (ABUTR), EC 1.2.1.3
   4-Aminobutanal + H2O + NADP+ ⇌ 4-Aminobutanoate + 2 H+ + NADPH  (cytosol)
   Genes: ACINNAV82_RS11215 or ACINNAV82_RS08985 or ACINNAV82_RS18590 or ACINNAV82_RS05415 or ACINNAV82_RS20380 or ACINNAV82_RS12840 or ACINNAV82_RS13885

3. Aspartate 1-Decarboxylase (ASP1DC), EC 4.1.1.11, 4.1.1.15
   L-aspartate + H+ → beta-alanine + CO2  (cytosol)
   Genes: 903921.3.1093.peg

4. B-alanine-pyruvate aminotransferase (APATr), EC 2.6.1.18
   beta-alanine + Pyruvate ⇌ L-alanine + 3-oxopropanoate  (cytosol)
   Genes: ACINNAV82_RS07485

5. Beta-Aminopropion Aldehyde:NAD+ Oxidoreductase (BAMPPALDOX)
   beta-Aminopropion aldehyde + H2O + NAD+ → beta-alanine + 2 H+ + NADH  (cytosol)
   Genes: ACINNAV82_RS05415 or ACINNAV82_RS08985 or ACINNAV82_RS11215 or ACINNAV82_RS18590 or ACINNAV82_RS13885 or ACINNAV82_RS20380 or ACINNAV82_RS12840